A KEGG organism pathway
Organism: Nocardia brasiliensis (Prokaryotes > Bacteria > Actinomycetota > Nocardia) (part 1 of 4)
The steps and any description are KEGG's general ones. This genome's genes are matched to them by orthology.

Reaction sequence 1:
Step 1: Pyruvate <=> (S)-2-Acetolactate. (S)-2-Acetolactate + CO2 <=> 2 Pyruvate (R00226, EC 2.2.1.6). Catalysed by acetolactate synthase I/II/III large subunit: O3I_014275, O3I_017165, O3I_031915, O3I_041035; acetolactate synthase I/III small subunit: ilvH (O3I_031910).
Step 2: (S)-2-Acetolactate <=> 3-Hydroxy-3-methyl-2-oxobutanoic acid (R05071, EC 1.1.1.86). Catalysed by ketol-acid reductoisomerase: O3I_031905.
Step 3: 3-Hydroxy-3-methyl-2-oxobutanoic acid <=> (R)-2,3-Dihydroxy-3-methylbutanoate. (R)-2,3-Dihydroxy-3-methylbutanoate + NADP+ <=> 3-Hydroxy-3-methyl-2-oxobutanoic acid + NADPH + H+ (R04440, EC 1.1.1.86). Catalysed by ketol-acid reductoisomerase: O3I_031905.
* Alternative to steps 2-3: (S)-2-Acetolactate => (R)-2,3-Dihydroxy-3-methylbutanoate. (R)-2,3-Dihydroxy-3-methylbutanoate + NADP+ <=> (S)-2-Acetolactate + NADPH + H+ (R04439, EC 1.1.1.86). Catalysed by ketol-acid reductoisomerase: O3I_031905.
Step 4: (R)-2,3-Dihydroxy-3-methylbutanoate <=> 3-Methyl-2-oxobutanoic acid. (R)-2,3-Dihydroxy-3-methylbutanoate <=> 3-Methyl-2-oxobutanoic acid + H2O (R04441, EC 4.2.1.9). Catalysed by dihydroxy-acid dehydratase: O3I_014440, O3I_031925.
Step 5: 3-Methyl-2-oxobutanoic acid <=> L-Valine. L-Valine + 2-Oxoglutarate <=> 3-Methyl-2-oxobutanoic acid + L-Glutamate (R01214, EC 2.6.1.42). Catalysed by branched-chain amino acid aminotransferase: O3I_011340.
Step 6: New starting compound: 2-Oxobutanoate <=> (S)-2-Aceto-2-hydroxybutanoate. Pyruvate + 2-Oxobutanoate <=> (S)-2-Aceto-2-hydroxybutanoate + CO2 (R08648, EC 2.2.1.6). Catalysed by acetolactate synthase I/II/III large subunit: O3I_014275, O3I_017165, O3I_031915, O3I_041035; acetolactate synthase I/III small subunit: ilvH.
Step 7: (S)-2-Aceto-2-hydroxybutanoate <=> (R)-3-Hydroxy-3-methyl-2-oxopentanoate (R05069, EC 1.1.1.86). Catalysed by ketol-acid reductoisomerase: O3I_031905.
Step 8: (R)-3-Hydroxy-3-methyl-2-oxopentanoate <=> (R)-2,3-Dihydroxy-3-methylpentanoate. (R)-2,3-Dihydroxy-3-methylpentanoate + NADP+ <=> (R)-3-Hydroxy-3-methyl-2-oxopentanoate + NADPH + H+ (R05068, EC 1.1.1.86). Catalysed by ketol-acid reductoisomerase: O3I_031905.
Step 9: (R)-2,3-Dihydroxy-3-methylpentanoate <=> (S)-3-Methyl-2-oxopentanoic acid. (R)-2,3-Dihydroxy-3-methylpentanoate <=> (S)-3-Methyl-2-oxopentanoic acid + H2O (R05070, EC 4.2.1.9). Catalysed by dihydroxy-acid dehydratase: O3I_014440, O3I_031925.
Step 10: (S)-3-Methyl-2-oxopentanoic acid <=> L-Isoleucine. L-Isoleucine + 2-Oxoglutarate <=> (S)-3-Methyl-2-oxopentanoic acid + L-Glutamate (R02199, EC 2.6.1.42). Catalysed by branched-chain amino acid aminotransferase: O3I_011340.

Reaction sequence 2 (genes listed for only part of it):
Step 1: 5-Phospho-alpha-D-ribose 1-diphosphate <=> 1-(5-Phospho-D-ribosyl)-ATP. 1-(5-Phospho-D-ribosyl)-ATP + Diphosphate <=> ATP + 5-Phospho-alpha-D-ribose 1-diphosphate (R01071, EC 2.4.2.17). Catalysed by ATP phosphoribosyltransferase: hisG (O3I_027040).
Step 2: 1-(5-Phospho-D-ribosyl)-ATP <=> Phosphoribosyl-AMP. 1-(5-Phospho-D-ribosyl)-ATP + H2O <=> Phosphoribosyl-AMP + Diphosphate (R04035, EC 3.6.1.31). Catalysed by phosphoribosyl-ATP pyrophosphohydrolase: hisE (O3I_027045).
Step 3: Phosphoribosyl-AMP <=> 5-(5-Phospho-D-ribosylaminoformimino)-1-(5-phosphoribosyl)-imidazole-4-carboxamide. Phosphoribosyl-AMP + H2O <=> 5-(5-Phospho-D-ribosylaminoformimino)-1-(5-phosphoribosyl)-imidazole-4-carboxamide (R04037, EC 3.5.4.19). Catalysed by phosphoribosyl-AMP cyclohydrolase: hisI (O3I_012375).
Step 4: 5-(5-Phospho-D-ribosylaminoformimino)-1-(5-phosphoribosyl)-imidazole-4-carboxamide <=> N-(5'-Phospho-D-1'-ribulosylformimino)-5-amino-1-(5''-phospho-D-ribosyl)-4-imidazolecarboxamide. Reaction R04640. No gene is listed for this step.
Step 5: N-(5'-Phospho-D-1'-ribulosylformimino)-5-amino-1-(5''-phospho-D-ribosyl)-4-imidazolecarboxamide <=> D-erythro-1-(Imidazol-4-yl)glycerol 3-phosphate. N-(5'-Phospho-D-1'-ribulosylformimino)-5-amino-1-(5''-phospho-D-ribosyl)-4-imidazolecarboxamide + L-Glutamine <=> D-erythro-1-(Imidazol-4-yl)glycerol 3-phosphate + 1-(5'-Phosphoribosyl)-5-amino-4-imidazolecarboxamide + L-Glutamate (R04558, EC 4.3.2.10). Catalysed by imidazole glycerol-phosphate synthase subunit HisF: O3I_012355; imidazole glycerol-phosphate synthase subunit HisH: hisH (O3I_012330).
Step 6: D-erythro-1-(Imidazol-4-yl)glycerol 3-phosphate <=> 3-(Imidazol-4-yl)-2-oxopropyl phosphate. D-erythro-1-(Imidazol-4-yl)glycerol 3-phosphate <=> 3-(Imidazol-4-yl)-2-oxopropyl phosphate + H2O (R03457, EC 4.2.1.19). Catalysed by imidazoleglycerol-phosphate dehydratase: hisB (O3I_012325).
Step 7: 3-(Imidazol-4-yl)-2-oxopropyl phosphate <=> L-Histidinol phosphate. L-Histidinol phosphate + 2-Oxoglutarate <=> 3-(Imidazol-4-yl)-2-oxopropyl phosphate + L-Glutamate (R03243, EC 2.6.1.9). Catalysed by histidinol-phosphate aminotransferase: O3I_000975, O3I_011000, O3I_012320, O3I_017180, O3I_023635, O3I_023665, O3I_023875, O3I_041050.
Step 8: L-Histidinol phosphate <=> L-Histidinol. L-Histidinol phosphate + H2O <=> L-Histidinol + Orthophosphate (R03013, EC 3.1.3.15). Catalysed by histidinol-phosphatase: O3I_023630, O3I_034155.
Step 9: L-Histidinol <=> L-Histidinal. L-Histidinol + NAD+ <=> L-Histidinal + NADH + H+ (R03012, EC 1.1.1.23). Catalysed by histidinol dehydrogenase: hisD (O3I_012315).
Step 10: L-Histidinal <=> L-Histidine. L-Histidinal + H2O + NAD+ <=> L-Histidine + NADH + H+ (R01163, EC 1.1.1.23). Catalysed by histidinol dehydrogenase: hisD.

Reaction sequence 3:
Step 1: D-Glyceraldehyde 3-phosphate + Pyruvate <=> 1-Deoxy-D-xylulose 5-phosphate. Pyruvate + D-Glyceraldehyde 3-phosphate <=> 1-Deoxy-D-xylulose 5-phosphate + CO2 (R05636, EC 2.2.1.7). Catalysed by 1-deoxy-D-xylulose-5-phosphate synthase: O3I_029370.
Step 2: 1-Deoxy-D-xylulose 5-phosphate <=> 2-C-Methyl-D-erythritol 4-phosphate. 2-C-Methyl-D-erythritol 4-phosphate + NADP+ <=> 1-Deoxy-D-xylulose 5-phosphate + NADPH + H+ (R05688, EC 1.1.1.267). Catalysed by 1-deoxy-D-xylulose-5-phosphate reductoisomerase: O3I_030940.
Step 3: 2-C-Methyl-D-erythritol 4-phosphate <=> 4-(Cytidine 5'-diphospho)-2-C-methyl-D-erythritol. 2-C-Methyl-D-erythritol 4-phosphate + CTP <=> 4-(Cytidine 5'-diphospho)-2-C-methyl-D-erythritol + Diphosphate (R05633, EC 2.7.7.60). Catalysed by 2-C-methyl-D-erythritol 4-phosphate cytidylyltransferase: ispD (O3I_002460).
Step 4: 4-(Cytidine 5'-diphospho)-2-C-methyl-D-erythritol <=> 2-Phospho-4-(cytidine 5'-diphospho)-2-C-methyl-D-erythritol. 4-(Cytidine 5'-diphospho)-2-C-methyl-D-erythritol + ATP <=> 2-Phospho-4-(cytidine 5'-diphospho)-2-C-methyl-D-erythritol + ADP (R05634, EC 2.7.1.148). Catalysed by 4-diphosphocytidyl-2-C-methyl-D-erythritol kinase: O3I_037075.
Step 5: 2-Phospho-4-(cytidine 5'-diphospho)-2-C-methyl-D-erythritol <=> 2-C-Methyl-D-erythritol 2,4-cyclodiphosphate. 2-Phospho-4-(cytidine 5'-diphospho)-2-C-methyl-D-erythritol <=> 2-C-Methyl-D-erythritol 2,4-cyclodiphosphate + CMP (R05637, EC 4.6.1.12). Catalysed by 2-C-methyl-D-erythritol 2,4-cyclodiphosphate synthase: ispF (O3I_002465).
Step 6: 2-C-Methyl-D-erythritol 2,4-cyclodiphosphate <=> 1-Hydroxy-2-methyl-2-butenyl 4-diphosphate. 2-C-Methyl-D-erythritol 2,4-cyclodiphosphate + 2 Reduced ferredoxin <=> 1-Hydroxy-2-methyl-2-butenyl 4-diphosphate + H2O + 2 Oxidized ferredoxin (R08689, EC 1.17.7.1). Catalysed by (E)-4-hydroxy-3-methylbut-2-enyl-diphosphate synthase: ispG (O3I_014230), ispG (O3I_030930). Alternatively: 1-Hydroxy-2-methyl-2-butenyl 4-diphosphate + H2O + Oxidized flavodoxin <=> 2-C-Methyl-D-erythritol 2,4-cyclodiphosphate + Reduced flavodoxin (R10859, EC 1.17.7.3). Catalysed by (E)-4-hydroxy-3-methylbut-2-enyl-diphosphate synthase: ispG.
Step 7: 1-Hydroxy-2-methyl-2-butenyl 4-diphosphate <=> Isopentenyl diphosphate. 1-Hydroxy-2-methyl-2-butenyl 4-diphosphate + 2 Reduced ferredoxin + 2 H+ <=> Isopentenyl diphosphate + 2 Oxidized ferredoxin + H2O (R05884, EC 1.17.7.4). Catalysed by 4-hydroxy-3-methylbut-2-en-1-yl diphosphate reductase: O3I_014235, ispH (O3I_036200).
Step 8: Isopentenyl diphosphate <=> Dimethylallyl diphosphate (R01123, EC 5.3.3.2). Catalysed by isopentenyl-diphosphate Delta-isomerase: O3I_007390, O3I_007945, O3I_013625, O3I_033230.

Reaction sequence 4:
Step 1: L-Glutamyl-tRNA(Glu) <=> (S)-4-Amino-5-oxopentanoate. L-Glutamyl-tRNA(Glu) + NADPH + H+ <=> (S)-4-Amino-5-oxopentanoate + tRNA(Glu) + NADP+ (R04109, EC 1.2.1.70). Catalysed by glutamyl-tRNA reductase: hemA (O3I_038845).
Step 2: (S)-4-Amino-5-oxopentanoate <=> 5-Aminolevulinate. 5-Aminolevulinate <=> (S)-4-Amino-5-oxopentanoate (R02272, EC 5.4.3.8). Catalysed by glutamate-1-semialdehyde 2,1-aminomutase: O3I_015015, O3I_016765, O3I_017680, O3I_019310, O3I_038780.
Step 3: 5-Aminolevulinate <=> Porphobilinogen. 2 5-Aminolevulinate <=> Porphobilinogen + 2 H2O (R00036, EC 4.2.1.24). Catalysed by porphobilinogen synthase: O3I_038815.
Step 4: Porphobilinogen <=> Hydroxymethylbilane. 4 Porphobilinogen + H2O <=> Hydroxymethylbilane + 4 Ammonia (R00084, EC 2.5.1.61). Catalysed by hydroxymethylbilane synthase: O3I_017610, hemC (O3I_038840).
Step 5: Hydroxymethylbilane <=> Uroporphyrinogen III. Hydroxymethylbilane <=> Uroporphyrinogen III + H2O (R03165, EC 4.2.1.75). Catalysed by uroporphyrinogen-III synthase: O3I_034820; uroporphyrinogen III methyltransferase / synthase: O3I_038835.
Step 6: Uroporphyrinogen III <=> Precorrin 2. 2 S-Adenosyl-L-methionine + Uroporphyrinogen III <=> 2 S-Adenosyl-L-homocysteine + Precorrin 2 (R03194, EC 2.1.1.107). Catalysed by uroporphyrin-III C-methyltransferase / precorrin-2 dehydrogenase / sirohydrochlorin ferrochelatase: O3I_030625; uroporphyrinogen III methyltransferase / synthase: O3I_038835.
Step 7: Precorrin 2 <=> Sirohydrochlorin. Precorrin 2 + NAD+ <=> Sirohydrochlorin + NADH + H+ (R03947, EC 1.3.1.76). Catalysed by uroporphyrin-III C-methyltransferase / precorrin-2 dehydrogenase / sirohydrochlorin ferrochelatase: O3I_030625.
Step 8: Sirohydrochlorin <=> Siroheme. Siroheme + 2 H+ <=> Fe2+ + Sirohydrochlorin (R02864, EC 4.99.1.4). Catalysed by uroporphyrin-III C-methyltransferase / precorrin-2 dehydrogenase / sirohydrochlorin ferrochelatase: O3I_030625.

Reaction sequence 5:
Step 1: Acetyl-CoA <=> Acetoacetyl-CoA. 2 Acetyl-CoA <=> CoA + Acetoacetyl-CoA (R00238, EC 2.3.1.16, 2.3.1.9). Catalysed by acetyl-CoA C-acetyltransferase: O3I_001380, O3I_002800, O3I_002865, O3I_002885, O3I_003935, O3I_006345, O3I_014020, O3I_014030, O3I_014315, O3I_036515, O3I_040580, O3I_040660, O3I_041725; acetyl-CoA acyltransferase: O3I_002800, O3I_002865, O3I_003405, O3I_005245, O3I_032645, O3I_035060, O3I_041190.
Step 2: Acetoacetyl-CoA + Acetyl-CoA <=> (S)-3-Hydroxy-3-methylglutaryl-CoA. (S)-3-Hydroxy-3-methylglutaryl-CoA + CoA <=> Acetyl-CoA + H2O + Acetoacetyl-CoA (R01978, EC 2.3.3.10). Catalysed by hydroxymethylglutaryl-CoA synthase: O3I_007955, O3I_033250.
Step 3: (S)-3-Hydroxy-3-methylglutaryl-CoA <=> (R)-Mevalonate. (R)-Mevalonate + CoA + 2 NADP+ <=> (S)-3-Hydroxy-3-methylglutaryl-CoA + 2 NADPH + 2 H+ (R02082, EC 1.1.1.34). Catalysed by hydroxymethylglutaryl-CoA reductase (NADPH): O3I_033255.
Step 4: (R)-Mevalonate <=> (R)-5-Phosphomevalonate. ATP + (R)-Mevalonate <=> ADP + (R)-5-Phosphomevalonate (R02245, EC 2.7.1.36). Catalysed by mevalonate kinase: O3I_007930, O3I_023295, O3I_033245.
Step 5: (R)-5-Phosphomevalonate <=> (R)-5-Diphosphomevalonate. ATP + (R)-5-Phosphomevalonate <=> ADP + (R)-5-Diphosphomevalonate (R03245, EC 2.7.4.2). Catalysed by phosphomevalonate kinase: O3I_007940, O3I_033235.
Step 6: (R)-5-Diphosphomevalonate <=> Isopentenyl diphosphate. ATP + (R)-5-Diphosphomevalonate <=> ADP + Orthophosphate + Isopentenyl diphosphate + CO2 (R01121, EC 4.1.1.33). Catalysed by diphosphomevalonate decarboxylase: O3I_007935, O3I_033240.
Step 7: Isopentenyl diphosphate <=> Dimethylallyl diphosphate. Reaction R01123 (O3I_007390, O3I_007945, O3I_013625, O3I_033230), as in step 8 of reaction sequence 3.

Reaction sequence 6:
Step 1: Acetyl-CoA + Oxaloacetate <=> Citrate. Citrate + CoA <=> Acetyl-CoA + H2O + Oxaloacetate (R00351, EC 2.3.3.1, 2.3.3.5). Catalysed by citrate synthase: O3I_003695, gltA (O3I_003710), O3I_020485, O3I_020490, O3I_033370.
Step 2: Citrate <=> cis-Aconitate. Citrate <=> cis-Aconitate + H2O (R01325, EC 4.2.1.3). Catalysed by aconitate hydratase: O3I_027580.
Step 3: cis-Aconitate <=> Isocitrate. Isocitrate <=> cis-Aconitate + H2O (R01900, EC 4.2.1.3). Catalysed by aconitate hydratase: O3I_027580.
Step 4: Isocitrate <=> Glyoxylate. Isocitrate <=> Succinate + Glyoxylate (R00479, EC 4.1.3.1). Catalysed by isocitrate/methylisocitrate lyase: O3I_039170.
Step 5: Acetyl-CoA + Glyoxylate <=> (S)-Malate. (S)-Malate + CoA <=> Acetyl-CoA + H2O + Glyoxylate (R00472, EC 2.3.3.9). Catalysed by malate synthase: O3I_017990.
Step 6: (S)-Malate <=> Oxaloacetate. (S)-Malate + NAD+ <=> Oxaloacetate + NADH + H+ (R00342, EC 1.1.1.37). Catalysed by malate dehydrogenase: O3I_028540.

Reaction sequence 7:
Step 1: L-Aspartate <=> 4-Phospho-L-aspartate. ATP + L-Aspartate <=> ADP + 4-Phospho-L-aspartate (R00480, EC 2.7.2.4). Catalysed by aspartate kinase: O3I_001615.
Step 2: 4-Phospho-L-aspartate <=> L-Aspartate 4-semialdehyde. L-Aspartate 4-semialdehyde + Orthophosphate + NADP+ <=> 4-Phospho-L-aspartate + NADPH + H+ (R02291, EC 1.2.1.11). Catalysed by aspartate-semialdehyde dehydrogenase: O3I_001620.
Step 3: L-Aspartate 4-semialdehyde <=> L-Homoserine. L-Homoserine + NAD+ <=> L-Aspartate 4-semialdehyde + NADH + H+ (R01773, EC 1.1.1.3). Catalysed by homoserine dehydrogenase: O3I_006190. Alternatively: L-Homoserine + NADP+ <=> L-Aspartate 4-semialdehyde + NADPH + H+ (R01775, EC 1.1.1.3). Catalysed by homoserine dehydrogenase: O3I_006190.
Step 4: L-Homoserine <=> O-Phospho-L-homoserine. ATP + L-Homoserine <=> ADP + O-Phospho-L-homoserine (R01771, EC 2.7.1.39). Catalysed by homoserine kinase: O3I_006200.
Step 5: O-Phospho-L-homoserine <=> L-Threonine. O-Phospho-L-homoserine + H2O <=> L-Threonine + Orthophosphate (R01466, EC 4.2.3.1). Catalysed by threonine synthase: O3I_006195, O3I_015660, O3I_021565.

Reaction sequence 8 (genes listed for only part of it):
Step 1: Geranylgeranyl diphosphate <=> Prephytoene diphosphate. 2 Geranylgeranyl diphosphate <=> Diphosphate + Prephytoene diphosphate (R02065, EC 2.5.1.32). Catalysed by 15-cis-phytoene synthase: O3I_011545, O3I_023385.
Step 2: Prephytoene diphosphate <=> 15-cis-Phytoene. Prephytoene diphosphate <=> Diphosphate + 15-cis-Phytoene (R04218, EC 2.5.1.32). Catalysed by 15-cis-phytoene synthase: O3I_011545, O3I_023385.
Step 3: 15-cis-Phytoene <=> 15,9'-dicis-Phytofluene. Reaction R09653. No gene is listed for this step.
Step 4: 15,9'-dicis-Phytofluene <=> 9,15,9'-tricis-zeta-Carotene. Reaction R09654. No gene is listed for this step.
Step 5: 9,15,9'-tricis-zeta-Carotene <=> 9,9'-dicis-zeta-Carotene. Reaction R09655. No gene is listed for this step.
Step 6: 9,9'-dicis-zeta-Carotene <=> 7,9,9'-tricis-Neurosporene. Reaction R09656. No gene is listed for this step.
Step 7: 7,9,9'-tricis-Neurosporene <=> 7,9,7',9'-tetracis-Lycopene. Reaction R09658. No gene is listed for this step.
Step 8: 7,9,7',9'-tetracis-Lycopene <=> Lycopene. Reaction R07512. No gene is listed for this step.
Step 9: From the product of step 2: 15-cis-Phytoene <=> all-trans-Phytofluene. 15-cis-Phytoene + Acceptor <=> all-trans-Phytofluene + Reduced acceptor (R09692, EC 1.3.99.28, 1.3.99.29, 1.3.99.31). Catalysed by phytoene desaturase: O3I_011555, O3I_023390.
Step 10: all-trans-Phytofluene <=> all-trans-zeta-Carotene. all-trans-Phytofluene + Acceptor <=> all-trans-zeta-Carotene + Reduced acceptor (R04787, EC 1.3.99.28, 1.3.99.29, 1.3.99.31). Catalysed by phytoene desaturase: O3I_011555, O3I_023390.
Step 11: all-trans-zeta-Carotene <=> all-trans-Neurosporene. all-trans-zeta-Carotene + Reduced acceptor + Oxygen <=> all-trans-Neurosporene + 2 H2O + Acceptor (R04798, EC 1.3.99.26, 1.3.99.28, 1.3.99.31). Catalysed by phytoene desaturase: O3I_011555, O3I_023390.
Step 12: all-trans-Neurosporene <=> Lycopene. all-trans-Neurosporene + Reduced acceptor + Oxygen <=> Lycopene + Acceptor + 2 H2O (R04800, EC 1.3.99.26, 1.3.99.31). Catalysed by phytoene desaturase: O3I_011555, O3I_023390.

Reaction sequence 9:
Step 1: Ammonia <=> L-Glutamine. ATP + L-Glutamate + Ammonia <=> ADP + Orthophosphate + L-Glutamine (R00253, EC 6.3.1.2). Catalysed by glutamine synthetase: O3I_009235, O3I_011140, O3I_011220, O3I_019320, O3I_032590.
Step 2: L-Glutamine <=> Carbamoyl phosphate. 2 ATP + L-Glutamine + HCO3- + H2O <=> 2 ADP + Orthophosphate + L-Glutamate + Carbamoyl phosphate (R00575, EC 6.3.5.5). Catalysed by carbamoyl-phosphate synthase large subunit: carB (O3I_028240); carbamoyl-phosphate synthase small subunit: O3I_028245.
Step 3: Carbamoyl phosphate <=> L-Citrulline. Carbamoyl phosphate + L-Ornithine <=> Orthophosphate + L-Citrulline (R01398, EC 2.1.3.3). Catalysed by ornithine carbamoyltransferase: O3I_013535.
Step 4: L-Citrulline <=> N-(L-Arginino)succinate. ATP + L-Citrulline + L-Aspartate <=> AMP + Diphosphate + N-(L-Arginino)succinate (R01954, EC 6.3.4.5). Catalysed by argininosuccinate synthase: O3I_013545.
Step 5: N-(L-Arginino)succinate <=> L-Arginine. N-(L-Arginino)succinate <=> Fumarate + L-Arginine (R01086, EC 4.3.2.1). Catalysed by argininosuccinate lyase: O3I_013555.
Step 6: L-Arginine <=> CO2 + Ammonia. L-Arginine + 2 H2O <=> L-Ornithine + CO2 + 2 Ammonia (R13308, EC 3.5.3.27). Catalysed by arginine dihydrolase: O3I_026660.

Reaction sequence 10:
Step 1: L-Valine <=> 3-Methyl-2-oxobutanoic acid. Reaction R01214 (O3I_011340), as in step 5 of reaction sequence 1.
Step 2: 3-Methyl-2-oxobutanoic acid <=> 2-Dehydropantoate. 5,10-Methylenetetrahydrofolate + 3-Methyl-2-oxobutanoic acid + H2O <=> Tetrahydrofolate + 2-Dehydropantoate (R01226, EC 2.1.2.11). Catalysed by 3-methyl-2-oxobutanoate hydroxymethyltransferase: panB (O3I_011130).
Step 3: 2-Dehydropantoate <=> (R)-Pantoate. (R)-Pantoate + NADP+ <=> 2-Dehydropantoate + NADPH + H+ (R02472, EC 1.1.1.169). Catalysed by 2-dehydropantoate 2-reductase: O3I_015445, O3I_026770.
Step 4: New starting compound: L-Aspartate <=> beta-Alanine. L-Aspartate <=> beta-Alanine + CO2 (R00489, EC 4.1.1.11, 4.1.1.15). Catalysed by aspartate 1-decarboxylase: O3I_002260; glutamate decarboxylase: O3I_003125.
Step 5: (R)-Pantoate + beta-Alanine <=> Pantothenate. ATP + (R)-Pantoate + beta-Alanine <=> AMP + Diphosphate + Pantothenate (R02473, EC 6.3.2.1). Catalysed by pantoate--beta-alanine ligase: panC (O3I_002255), panC (O3I_018860), panC (O3I_021445).

Reaction sequence 11:
Step 1: 3-Methyl-2-oxobutanoic acid + Acetyl-CoA <=> alpha-Isopropylmalate. alpha-Isopropylmalate + CoA <=> Acetyl-CoA + 3-Methyl-2-oxobutanoic acid + H2O (R01213, EC 2.3.3.13). Catalysed by 2-isopropylmalate synthase: O3I_001540, O3I_010775, O3I_017385.
Step 2: alpha-Isopropylmalate <=> (2R,3S)-3-Isopropylmalate. alpha-Isopropylmalate <=> 2-Isopropylmaleate + H2O (R03968, EC 4.2.1.33). Catalysed by 3-isopropylmalate/(R)-2-methylmalate dehydratase large subunit: O3I_010770, O3I_031705; 3-isopropylmalate/(R)-2-methylmalate dehydratase small subunit: leuD (O3I_010765), leuD (O3I_031700). Then: (2R,3S)-3-Isopropylmalate <=> 2-Isopropylmaleate + H2O (R04001, EC 4.2.1.33). Catalysed by 3-isopropylmalate/(R)-2-methylmalate dehydratase large subunit: O3I_010770, O3I_031705; 3-isopropylmalate/(R)-2-methylmalate dehydratase small subunit: leuD.
Step 3: (2R,3S)-3-Isopropylmalate => 4-Methyl-2-oxopentanoate. (2R,3S)-3-Isopropylmalate + NAD+ <=> (2S)-2-Isopropyl-3-oxosuccinate + NADH + H+ (R04426, EC 1.1.1.85). Catalysed by 3-isopropylmalate dehydrogenase: O3I_010760, O3I_012795, O3I_031750. Then: 4-Methyl-2-oxopentanoate + CO2 <=> (2S)-2-Isopropyl-3-oxosuccinate (R01652). Non-enzymatic.

Reaction sequence 12:
Step 1: D-Glucose 1-phosphate <=> dTDP-glucose. dTTP + D-Glucose 1-phosphate <=> Diphosphate + dTDP-glucose (R02328, EC 2.7.7.24). Catalysed by glucose-1-phosphate thymidylyltransferase: O3I_000855, O3I_007485, O3I_024390.
Step 2: dTDP-glucose <=> dTDP-4-oxo-6-deoxy-D-glucose. dTDP-glucose <=> dTDP-4-oxo-6-deoxy-D-glucose + H2O (R06513, EC 4.2.1.46). Catalysed by dTDP-glucose 4,6-dehydratase: O3I_000875, O3I_024380.
Step 3: dTDP-4-oxo-6-deoxy-D-glucose <=> dTDP-4-dehydro-beta-L-rhamnose (R06514, EC 5.1.3.13). Catalysed by dTDP-4-dehydrorhamnose 3,5-epimerase: O3I_000850, O3I_014960.
Step 4: dTDP-4-dehydro-beta-L-rhamnose <=> dTDP-L-rhamnose. dTDP-L-rhamnose + NADP+ <=> dTDP-4-dehydro-beta-L-rhamnose + NADPH + H+ (R02777, EC 1.1.1.133). Catalysed by dTDP-4-dehydrorhamnose reductase: O3I_035250.

Reaction sequence 13:
Step 1: Dimethylallyl diphosphate + Isopentenyl diphosphate <=> Geranyl diphosphate. Dimethylallyl diphosphate + Isopentenyl diphosphate <=> Diphosphate + Geranyl diphosphate (R01658, EC 2.5.1.1). Catalysed by geranylgeranyl diphosphate synthase, type I: O3I_007870, O3I_008525, O3I_011560, O3I_014225, O3I_014245, O3I_015970, O3I_023395, O3I_024030, O3I_033305, O3I_033755.
Step 2: Geranyl diphosphate + Isopentenyl diphosphate <=> trans,trans-Farnesyl diphosphate. Geranyl diphosphate + Isopentenyl diphosphate <=> Diphosphate + trans,trans-Farnesyl diphosphate (R02003, EC 2.5.1.10). Catalysed by geranylgeranyl diphosphate synthase, type I: O3I_007870, O3I_008525, O3I_011560, O3I_014225, O3I_014245, O3I_015970, O3I_023395, O3I_024030, O3I_033305, O3I_033755.
Step 3: trans,trans-Farnesyl diphosphate + Isopentenyl diphosphate <=> Geranylgeranyl diphosphate. trans,trans-Farnesyl diphosphate + Isopentenyl diphosphate <=> Diphosphate + Geranylgeranyl diphosphate (R02061, EC 2.5.1.29). Catalysed by geranylgeranyl diphosphate synthase, type I: O3I_007870, O3I_008525, O3I_011560, O3I_014225, O3I_014245, O3I_015970, O3I_023395, O3I_024030, O3I_033305, O3I_033755.

Reaction sequence 14 (genes listed for only part of it):
Step 1: L-Glutamate <=> L-Glutamyl-tRNA(Glu). tRNA(Glu) + L-Glutamate + ATP <=> L-Glutamyl-tRNA(Glu) + Diphosphate + AMP (R05578, EC 6.1.1.17). Catalysed by glutamyl-tRNA synthetase: O3I_001195, gltX (O3I_031725).
Step 2: L-Glutamyl-tRNA(Glu) <=> (S)-4-Amino-5-oxopentanoate. Reaction R04109 (hemA), as in step 1 of reaction sequence 4.
Step 3: (S)-4-Amino-5-oxopentanoate <=> 5-Aminolevulinate. Reaction R02272 (O3I_015015, O3I_016765, O3I_017680, O3I_019310, O3I_038780), as in step 2 of reaction sequence 4.
Step 4: 5-Aminolevulinate <=> Porphobilinogen. Reaction R00036 (O3I_038815), as in step 3 of reaction sequence 4.
Step 5: Porphobilinogen <=> Hydroxymethylbilane. Reaction R00084 (O3I_017610, hemC), as in step 4 of reaction sequence 4.
Step 6: Hydroxymethylbilane <=> Uroporphyrinogen III. Reaction R03165 (O3I_034820, O3I_038835), as in step 5 of reaction sequence 4.
Step 7: Uroporphyrinogen III <=> Coproporphyrinogen III. Uroporphyrinogen III <=> Coproporphyrinogen III + 4 CO2 (R03197, EC 4.1.1.37). Catalysed by uroporphyrinogen decarboxylase: hemE (O3I_029335).
Step 8: Coproporphyrinogen III <=> Protoporphyrinogen IX. Reaction R03220 or R06895. No gene is listed for this step.
Step 9: Protoporphyrinogen IX <=> Protoporphyrin. Protoporphyrinogen IX + 3 Oxygen <=> Protoporphyrin + 3 Hydrogen peroxide (R03222, EC 1.3.3.4). Catalysed by protoporphyrinogen/coproporphyrinogen III oxidase: O3I_022420, O3I_026165, O3I_029320. Alternatively: Protoporphyrinogen IX + 3 Quinone <=> Protoporphyrin + 3 Hydroquinone (R09489, EC 1.3.5.3). Catalysed by menaquinone-dependent protoporphyrinogen oxidase: O3I_010705, O3I_018085.
Step 10: Protoporphyrin <=> Heme. Protoporphyrin + Fe2+ <=> Heme + 2 H+ (R00310, EC 4.98.1.1). Catalysed by protoporphyrin/coproporphyrin ferrochelatase: hemH (O3I_027540).

Reaction sequence 15 (genes listed for only part of it):
Step 1: Chorismate <=> Isochorismate (R01717, EC 5.4.4.2). Catalysed by isochorismate synthase: O3I_007975, O3I_040695.
Step 2: Isochorismate <=> 2-Succinyl-5-enolpyruvyl-6-hydroxy-3-cyclohexene-1-carboxylate. Isochorismate + 2-Oxoglutarate <=> 2-Succinyl-5-enolpyruvyl-6-hydroxy-3-cyclohexene-1-carboxylate + CO2 (R08165, EC 2.2.1.9). Catalysed by 2-succinyl-5-enolpyruvyl-6-hydroxy-3-cyclohexene-1-carboxylate synthase: O3I_038635.
Step 3: 2-Succinyl-5-enolpyruvyl-6-hydroxy-3-cyclohexene-1-carboxylate <=> (1R,6R)-6-Hydroxy-2-succinylcyclohexa-2,4-diene-1-carboxylate. Reaction R08166. No gene is listed for this step.
Step 4: (1R,6R)-6-Hydroxy-2-succinylcyclohexa-2,4-diene-1-carboxylate <=> 2-Succinylbenzoate. 2-Succinylbenzoate + H2O <=> (1R,6R)-6-Hydroxy-2-succinylcyclohexa-2,4-diene-1-carboxylate (R04031, EC 4.2.1.113). Catalysed by o-succinylbenzoate synthase: O3I_041225.
Step 5: 2-Succinylbenzoate <=> 2-Succinylbenzoyl-CoA. ATP + 2-Succinylbenzoate + CoA <=> AMP + Diphosphate + 2-Succinylbenzoyl-CoA (R04030, EC 6.2.1.26). Catalysed by o-succinylbenzoate---CoA ligase: O3I_038665.
Step 6: 2-Succinylbenzoyl-CoA <=> 1,4-Dihydroxy-2-naphthoyl-CoA. 2-Succinylbenzoyl-CoA <=> 1,4-Dihydroxy-2-naphthoyl-CoA + H2O (R07263, EC 4.1.3.36). Catalysed by naphthoate synthase: O3I_038655.
Step 7: 1,4-Dihydroxy-2-naphthoyl-CoA <=> 1,4-Dihydroxy-2-naphthoate. 1,4-Dihydroxy-2-naphthoyl-CoA + H2O <=> 1,4-Dihydroxy-2-naphthoate + CoA (R07262, EC 3.1.2.28). Catalysed by 1,4-dihydroxy-2-naphthoyl-CoA hydrolase: O3I_019620.
Step 8: 1,4-Dihydroxy-2-naphthoate + all-trans-Polyprenyl diphosphate <=> Demethylmenaquinol. all-trans-Polyprenyl diphosphate + 1,4-Dihydroxy-2-naphthoate <=> Demethylmenaquinol + Diphosphate + CO2 (R10757, EC 2.5.1.74). Catalysed by 1,4-dihydroxy-2-naphthoate polyprenyltransferase: O3I_038690.
Step 9: Demethylmenaquinol <=> Menaquinol. Demethylmenaquinol + S-Adenosyl-L-methionine <=> Menaquinol + S-Adenosyl-L-homocysteine (R09736, EC 2.1.1.163). Catalysed by demethylmenaquinone methyltransferase / 2-methoxy-6-polyprenyl-1,4-benzoquinol methylase: ubiE (O3I_038595).

Reaction sequence 16 (genes listed for only part of it):
Step 1: L-Aspartate <=> 4-Phospho-L-aspartate. Reaction R00480 (O3I_001615), as in step 1 of reaction sequence 7.
Step 2: 4-Phospho-L-aspartate <=> L-Aspartate 4-semialdehyde. Reaction R02291 (O3I_001620), as in step 2 of reaction sequence 7.
Step 3: L-Aspartate 4-semialdehyde <=> (2S,4S)-4-Hydroxy-2,3,4,5-tetrahydrodipicolinate. L-Aspartate 4-semialdehyde + Pyruvate <=> (2S,4S)-4-Hydroxy-2,3,4,5-tetrahydrodipicolinate + H2O (R10147, EC 4.3.3.7). Catalysed by 4-hydroxy-tetrahydrodipicolinate synthase: O3I_016100, O3I_030280.
Step 4: (2S,4S)-4-Hydroxy-2,3,4,5-tetrahydrodipicolinate <=> 2,3,4,5-Tetrahydrodipicolinate. 2,3,4,5-Tetrahydrodipicolinate + NAD+ + H2O <=> (2S,4S)-4-Hydroxy-2,3,4,5-tetrahydrodipicolinate + NADH + H+ (R04198, EC 1.17.1.8). Catalysed by 4-hydroxy-tetrahydrodipicolinate reductase: O3I_030320. Alternatively: 2,3,4,5-Tetrahydrodipicolinate + NADP+ + H2O <=> (2S,4S)-4-Hydroxy-2,3,4,5-tetrahydrodipicolinate + NADPH + H+ (R04199, EC 1.17.1.8). Catalysed by 4-hydroxy-tetrahydrodipicolinate reductase: O3I_030320.
Step 5: 2,3,4,5-Tetrahydrodipicolinate <=> LL-2,6-Diaminoheptanedioate. Reaction R07613. No gene is listed for this step.
Step 6: LL-2,6-Diaminoheptanedioate <=> meso-2,6-Diaminoheptanedioate (R02735, EC 5.1.1.7). Catalysed by diaminopimelate epimerase: dapF (O3I_029935).
Step 7: meso-2,6-Diaminoheptanedioate <=> L-Lysine. meso-2,6-Diaminoheptanedioate <=> L-Lysine + CO2 (R00451, EC 4.1.1.20). Catalysed by diaminopimelate decarboxylase: O3I_006185, O3I_008045, O3I_008050, O3I_012915, O3I_019895, O3I_036900.

Reaction sequence 17 (genes listed for only part of it):
Step 1: D-Ribulose 1,5-bisphosphate <=> 2-Phosphoglycolate + 3-Phospho-D-glycerate. Reaction R03140. No gene is listed for this step.

The pathway described above: Biosynthesis of secondary metabolites - Nocardia brasiliensis
KEGG pathway nbr01110
Class: Pathway map
